One subsystem of AGORA2 Bacillus cereus IS195, a genome-scale metabolic model of Bacillus cereus IS195, version 2.01: 78 reactions and 78 genes.

- 2,3-cyclic UMP(1-) + Water -> 3-UMP(2-) + proton in the cytosol. 2,3-Cyclic UMP 3-nucleotidohydrolase (EC 3.1.4.16), encoded by IGQ_RS12940 or WP_001075242.1 or IGQ_RS00985 or WP_000748613.1.
- 2,3-Cyclic CMP + Water -> 3-cmp + proton in the cytosol. 2,3-Cyclic CMP 3-nucleotidohydrolase (EC 3.1.4.16), encoded by WP_000748613.1 or IGQ_RS12940 or IGQ_RS00985 or WP_001075242.1.
- 2,3-Cyclic AMP + Water -> 3-AMP(2-) + proton in the cytosol. 2,3-Cyclic AMP 3-nucleotidohydrolase (EC 3.1.4.16), encoded by WP_001075242.1 or IGQ_RS00985 or IGQ_RS12940 or WP_000748613.1.
- 2,3-Cyclic GMP + Water -> 3-GMP + proton in the cytosol. 2,3-Cyclic GMP 3-nucleotidohydrolase (EC 3.1.4.16), encoded by WP_001075242.1 or IGQ_RS00985 or IGQ_RS12940 or WP_000748613.1.
- AMP + ATP <-> 2 ADP in the cytosol. Adenylate Kinase (EC 2.7.4.3), encoded by 1053213.3.1651_17.peg.
- AMP + triphosphate(5-) <-> ADP + Diphosphate in the cytosol. adenylate kinase (Inorganic triphosphate) (EC 2.7.4.3), encoded by IGQ_RS08340 or WP_001048996.1.
- AMP + GTP <-> ADP + GDP in the cytosol. Adentylate Kinase (GTP) (EC 2.7.4.10, 2.7.4.4), encoded by 1053213.3.1651_17.peg.
- ATP -> 3,5-cyclic AMP(1-) + Diphosphate in the cytosol. Adenylate Cyclase (EC 4.6.1.1), encoded by IGQ_RS24935 or IGQ_RS24935.
- ADPribose + Water -> AMP + 2 proton + alpha-D-Ribose 5-phosphate in the cytosol. ADPribose Diphosphatase (EC 3.6.1.13), encoded by WP_000216925.1 or IGQ_RS00840.
- Water + adenosine 3,5-bismonophosphate(4-) -> AMP + hydrogenphosphate in the cytosol. 3, 5-Bisphosphate Nucleotidase (EC 3.1.3.7, 3.1.3.97), no gene assigned.
- ATP + Cytidine -> ADP + CMP + proton in the cytosol. ATPcytidine 5-Phosphotransferase (EC 2.7.1.213, 2.7.1.48), encoded by IGQ_RS02265 or (WP_002027942.1 or WP_000537087.1 or WP_000107743.1 or IGQ_RS16360 or IGQ_RS16120 or WP_000523944.1).
- Cytidine + GTP -> CMP + GDP + proton in the cytosol. cytidine kinase (GTP) (EC 2.7.1.213, 2.7.1.48), encoded by IGQ_RS02265 or (IGQ_RS16360 or WP_000107743.1 or WP_000537087.1 or WP_002027942.1 or WP_000523944.1 or IGQ_RS16120).
- ATP + CMP <-> ADP + CDP in the cytosol. Cytidylate Kinase (CMP) (EC 2.7.4.14, 2.7.4.25), encoded by IGQ_RS23460 or WP_000361264.1.
- AMP + CTP <-> ADP + CDP in the cytosol. adenylate kinase (CTP), encoded by 1053213.3.1651_17.peg.
- ATP + CDP <-> ADP + CTP in the cytosol. Nucleoside-Diphosphate Kinase (ATP:CDP) (EC 2.7.4.6), encoded by IGQ_RS23370 or WP_000415887.1.
- CTP + Reduced thioredoxin -> dCTP + Water + Oxidized thioredoxin in the cytosol. ribonucleoside-triphosphate reductase (CTP) (EC 1.17.4.2), encoded by IGQ_RS13525 or WP_000939613.1.
- AMP + dCTP <-> ADP + dCDP in the cytosol. adenylate kinase (dCTP), encoded by 1053213.3.1651_17.peg.
- ATP + dCMP <-> ADP + dCDP in the cytosol. Cytidylate Kinase (dCMP) (EC 2.7.4.13, 2.7.4.14, 2.7.4.25), encoded by WP_000361264.1 or IGQ_RS23460.
- ATP + dCDP <-> ADP + dCTP in the cytosol. Nucleoside-Diphosphate Kinase (ATP:dCDP) (EC 2.7.4.6), encoded by IGQ_RS23370 or WP_000415887.1.
- CDP + Reduced thioredoxin -> dCDP + Water + Oxidized thioredoxin in the cytosol. Ribonucleoside-Diphosphate Reductase (CDP) (EC 1.17.4.1), encoded by unknown gene and IGQ_RS24200 and unknown gene.
- ATP + Deoxyuridine -> ADP + dUMP + proton in the cytosol. Deoxyuridine Kinase (ATP:Deoxyuridine) (EC 2.7.1.145, 2.7.1.21), encoded by (IGQ_RS07090 or WP_000280862.1) or WP_000380508.1.
- dUMP + 5,10-Methylenetetrahydrofolate -> 7,8-Dihydrofolate + dTMP in the cytosol. Thymidylate Synthase (EC 2.1.1.45), encoded by 1053213.3.3890_20.peg.
- ATP + dTMP -> ADP + dTDP in the cytosol. DTMP Kinase (EC 2.7.4.12, 2.7.4.13, 2.7.4.9), encoded by IGQ_RS29675 or WP_000677229.1.
- AMP + dTTP <-> ADP + dTDP in the cytosol. adenylate kinase (dTTP), encoded by 1053213.3.1651_17.peg.
- ATP + dTDP <-> ADP + dTTP in the cytosol. Nucleoside-Diphosphate Kinase (ATP:dTDP) (EC 2.7.4.6), encoded by IGQ_RS23370 or WP_000415887.1.
- ATP + dUMP <-> ADP + dUDP in the cytosol. ATP:dUMP Phosphotransferase (EC 3.2.1.18), encoded by WP_001257738.1 or IGQ_RS12090.
- AMP + dUTP <-> ADP + dUDP in the cytosol. adenylate kinase (dUTP), encoded by 1053213.3.1651_17.peg.
- ATP + dUDP <-> ADP + dUTP in the cytosol. Nucleoside-Diphosphate Kinase (ATP:dUDP) (EC 2.7.4.6), encoded by IGQ_RS23370 or WP_000415887.1.
- Deoxyuridine + hydrogenphosphate <-> 2-Deoxy-D-ribose 1-phosphate + uracil in the cytosol. Deoxyuridine Phosphorylase (EC 2.4.2.1, 2.4.2.2, 2.4.2.3, 2.4.2.4), encoded by (IGQ_RS00800 or IGQ_RS26600 or IGQ_RS05045 or IGQ_RS14345 or IGQ_RS23630) or (WP_002081390.1 or IGQ_RS00795 or WP_001243081.1 or IGQ_RS21820) or (WP_000110707.1 or WP_001078446.1).
- 2 GTP + proton <-> Bis(5-guanosyl) tetraphosphate/GppppG + Diphosphate in the cytosol. GTP:GTP guanylyltransferase, encoded by WP_016099840.1.
- Water + Inosine -> Hypoxanthine + D-ribose in the cytosol. Inosine hydrolase (EC 3.2.2.8), encoded by (IGQ_RS28800 or IGQ_RS27365 or WP_012580672.1 or IGQ_RS06100 or IGQ_RS16870 or WP_001125031.1 or WP_000029504.1 or IGQ_RS13820 or IGQ_RS18980) or WP_001114483.1.
- Water + Hypoxanthine + O2 -> Hydrogen peroxide + Xanthine in the cytosol. Hypoxanthine:Oxygen Oxidoreductase (EC 1.17.3.2), encoded by WP_000939613.1.
- hydrogenphosphate + xanthosine <-> alpha-D-Ribose 1-phosphate + Xanthine in the cytosol. Purine-Nucleoside Phosphorylase (Xanthosine) (EC 2.4.2.-, 2.4.2.1), encoded by (IGQ_RS14345 or IGQ_RS05045 or IGQ_RS23630 or IGQ_RS00800 or IGQ_RS26600) or (WP_000110707.1 or WP_001078446.1).
- Adenosine + hydrogenphosphate <-> Adenine + alpha-D-Ribose 1-phosphate in the cytosol. Purine-Nucleoside Phosphorylase (Adenosine) (EC 2.4.2.1), encoded by (IGQ_RS05045 or IGQ_RS14345 or IGQ_RS23630 or IGQ_RS00800 or IGQ_RS26600) or (WP_001078446.1 or WP_000110707.1).
- Adenine + Water + proton -> Hypoxanthine + Ammonium in the cytosol. adenine deaminase (EC 3.5.4.2), encoded by IGQ_RS16275 or WP_000531393.1.
- ATP + GDP <-> ADP + GTP in the cytosol. Nucleoside-Diphosphate Kinase (ATP:GDP) (EC 2.7.4.6), encoded by IGQ_RS23370 or WP_000415887.1.
- ATP + dIDP <-> ADP + dITP(4-) in the cytosol. Nucleoside-Diphosphate Kinase (ATP:DIDP) (EC 2.7.4.6), encoded by WP_000415887.1.
- ATP + UDP <-> ADP + UTP in the cytosol. Nucleoside-Diphosphate Kinase (ATP:UDP) (EC 2.7.4.6), encoded by 1053213.3.4628_16.peg.
- ATP + Ammonium + UTP -> ADP + CTP + 2 proton + hydrogenphosphate in the cytosol. CTP Synthase (NH3) (EC 6.3.4.2), encoded by (WP_000846583.1 or IGQ_RS07130) or (IGQ_RS03485 or WP_000412312.1).
- Cytidine + UTP -> CMP + proton + UDP in the cytosol. UTPcytidine 5-phosphotransferase (EC 2.7.1.48), encoded by IGQ_RS02265 or (IGQ_RS16120 or WP_000523944.1 or WP_002027942.1 or WP_000537087.1 or WP_000107743.1 or IGQ_RS16360).
- Reduced thioredoxin + UTP -> dUTP + Water + Oxidized thioredoxin in the cytosol. ribonucleoside-triphosphate reductase (UTP) (EC 1.17.4.2), encoded by IGQ_RS13525 or WP_000939613.1.
- AMP + UTP <-> ADP + UDP in the cytosol. Uridine triphosphate:AMP phosphotransferase (EC 2.7.4.10), encoded by 1053213.3.1651_17.peg.
- ATP + Nucleoside phosphate <-> ADP + Nucleoside diphosphate in the cytosol. ATP:nucleoside-phosphate phosphotransferase, encoded by WP_001257738.1 or IGQ_RS12090.
- Water + Nucleoside triphosphate <-> proton + Nucleoside diphosphate + hydrogenphosphate in the cytosol. NTP phosphohydrolase, encoded by WP_000815941.1.
- AMP + Water -> Adenosine + hydrogenphosphate in the cytosol. 5-Nucleotidase (AMP) (EC 3.1.3.5), encoded by IGQ_RS15725 or IGQ_RS00870.
- Adenosine + ATP -> ADP + AMP + proton in the cytosol. Adenosine Kinase (EC 2.7.1.20, 2.7.1.74), encoded by WP_000219296.1 or IGQ_RS03220.
- ADP + Reduced thioredoxin -> dADP + Water + Oxidized thioredoxin in the cytosol. Ribonucleoside-Diphosphate Reductase (ADP) (EC 1.17.4.1), encoded by unknown gene and IGQ_RS24200 and unknown gene.
- AMP + dATP <-> ADP + dADP in the cytosol. adenylate kinase (dATP), encoded by 1053213.3.1651_17.peg.
- dATP + GMP <-> dADP + GDP in the cytosol. guanylate kinase (GMPdATP) (EC 2.7.4.8), encoded by IGQ_RS12090 or WP_001257738.1.
- ATP + dADP <-> ADP + dATP in the cytosol. Nucleoside-Diphosphate Kinase (ATP:dADP) (EC 2.7.4.6), encoded by IGQ_RS23370 or WP_000415887.1.
- ATP + dAMP(2-) <-> ADP + dADP in the cytosol. ATP:AMP Phosphotransferase Ec:2.7.4.11, encoded by IGQ_RS08340 or WP_001048996.1.
- GDP + Reduced thioredoxin -> dGDP + Water + Oxidized thioredoxin in the cytosol. Ribonucleoside-Diphosphate Reductase (GDP) (EC 1.17.4.1), encoded by IGQ_RS24200 and unknown genes.
- AMP + dGTP <-> ADP + dGDP in the cytosol. adenylate kinase (dGTP), encoded by 1053213.3.1651_17.peg.
- ATP + dGMP <-> ADP + dGDP in the cytosol. Deoxyguanylate Kinase (dGMP:ATP) (EC 2.7.4.12, 2.7.4.13, 2.7.4.8), encoded by (WP_001257738.1 or IGQ_RS12090) or (IGQ_RS12090 or WP_001257738.1).
- ATP + dGDP <-> ADP + dGTP in the cytosol. Nucleoside-Diphosphate Kinase (ATP:dGDP) (EC 2.7.4.6), encoded by IGQ_RS23370 or WP_000415887.1.
- Reduced thioredoxin + UDP -> dUDP + Water + Oxidized thioredoxin in the cytosol. Ribonucleoside-Diphosphate Reductase (UDP) (EC 1.17.4.1), encoded by unknown gene and IGQ_RS24200 and unknown gene.
- ATP + Reduced thioredoxin -> dATP + Water + Oxidized thioredoxin in the cytosol. ribonucleoside-triphosphate reductase (ATP) (EC 1.17.4.2), encoded by IGQ_RS13525 or WP_000939613.1.
- GTP + Reduced thioredoxin -> dGTP + Water + Oxidized thioredoxin in the cytosol. ribonucleoside-triphosphate reductase (GTP) (EC 1.17.4.2), encoded by IGQ_RS13525 or WP_000939613.1.
- ATP + proton + sulfate -> 5-adenylyl sulfate(2-) + Diphosphate in the cytosol. Sulfate Adenylyltransferase (EC 2.7.7.4), encoded by 1053213.3.5405_11.peg or 1053213.3.5407_4.peg.
- 5-adenylyl sulfate(2-) + ATP -> ADP + proton + Phosphoadenosine phosphosulfate in the cytosol. Adenylyl-Sulfate Kinase (EC 2.7.1.25), encoded by 1053213.3.4721.peg.
- ATP + Thymidine -> ADP + dTMP + proton in the cytosol. Thymidine Kinase (ATP:Thymidine) (EC 2.7.1.145, 2.7.1.21), encoded by (IGQ_RS07090 or WP_000280862.1) or WP_000380508.1.
- ATP + UMP <-> ADP + UDP in the cytosol. UMP Kinase (EC 2.7.4.14, 2.7.4.22, 2.7.4.4), encoded by (WP_001048996.1 or IGQ_RS08340) or (IGQ_RS12090 or WP_001257738.1).
- L-aspartate + GTP + IMP -> N6-(1,2-Dicarboxyethyl)-AMP + GDP + 2 proton + hydrogenphosphate in the cytosol. Adenylosuccinate Synthase (EC 6.3.4.4), encoded by 1053213.3.1553.peg.
- Cytidine + ITP(3-) -> CMP + proton + IDP(3-) in the cytosol. ITPcytidine 5-phosphotransferase (EC 2.7.4.14), encoded by WP_000361264.1 or IGQ_RS23460.
- ATP + IDP(3-) <-> ADP + ITP(3-) in the cytosol. Nucleoside-Diphosphate Kinase (ATP:IDP) (EC 2.7.4.6), encoded by IGQ_RS23370 or WP_000415887.1.
- ATP + 2-deoxyadenosine -> ADP + dAMP(2-) + proton in the cytosol. Deoxyadenosine Kinase (EC 2.7.1.145, 2.7.1.74, 2.7.1.76), encoded by (WP_000148224.1 or IGQ_RS08005 or IGQ_RS08000) and (IGQ_RS08000 or IGQ_RS08005).
- dAMP(2-) + Water -> 2-deoxyadenosine + hydrogenphosphate in the cytosol. 5-Nucleotidase (dAMP) (EC 3.1.3.5, 3.1.3.89), encoded by IGQ_RS15725 or IGQ_RS00870.
- ATP + GMP <-> ADP + GDP in the cytosol. Guanylate Kinase (GMP:ATP) (EC 2.7.4.8), encoded by (WP_001257738.1 or IGQ_RS12090) or (IGQ_RS12090 or WP_001257738.1).
- GMP + 2 proton + Nicotinamide adenine dinucleotide phosphate - reduced -> IMP + Nicotinamide adenine dinucleotide phosphate + Ammonium in the cytosol. GMP Reductase (EC 1.7.1.7), encoded by 1053213.3.1542.peg.
- Water + IMP + Nicotinamide adenine dinucleotide -> proton + Nicotinamide adenine dinucleotide - reduced + Xanthosine 5-phosphate in the cytosol. IMP Dehydrogenase (EC 1.1.1.205), encoded by 1053213.3.1769_19.peg.
- ATP + L-glutamine + Water + Xanthosine 5-phosphate -> AMP + L-glutamate + GMP + 2 proton + Diphosphate in the cytosol. GMP Synthase (EC 6.3.5.2), encoded by 1053213.3.1582_17.peg.
- GMP + Water -> Guanosine + hydrogenphosphate in the cytosol. 5-Nucleotidase (GMP) (EC 3.1.3.5), encoded by IGQ_RS00870 or IGQ_RS15725.
- Guanosine + Water -> Guanine + D-ribose in the cytosol. Guanosine ribohydrolase (EC 3.2.2.1), encoded by WP_001125031.1 or WP_000029504.1 or IGQ_RS13820 or IGQ_RS18980 or IGQ_RS28800 or IGQ_RS27365 or WP_012580672.1 or IGQ_RS06100 or IGQ_RS16870.
- Guanosine + Water + proton <-> Ammonium + xanthosine in the cytosol. Guanosine Aminohydrolase (EC 3.5.4.15), encoded by WP_000803967.1 or IGQ_RS23890.
- Water + xanthosine -> D-ribose + Xanthine in the cytosol. Xanthosine hydrolase (EC 3.2.2.8), encoded by IGQ_RS13820 or IGQ_RS18980 or WP_001125031.1 or WP_000029504.1 or IGQ_RS06100 or WP_012580672.1 or IGQ_RS16870 or IGQ_RS28800 or IGQ_RS27365.
- Water + Xanthosine 5-phosphate -> hydrogenphosphate + xanthosine in the cytosol. 5-Nucleotidase (XMP) (EC 3.1.3.5), encoded by IGQ_RS00870 or IGQ_RS15725.
- dGMP + Water -> Deoxyguanosine + hydrogenphosphate in the cytosol. 5-Nucleotidase (dGMP) (EC 3.1.3.5, 3.1.3.89), encoded by IGQ_RS15725 or IGQ_RS00870.
- ATP + Deoxyguanosine -> ADP + dGMP + proton in the cytosol. ATP:Deoxyguanosine 5-Phosphotransferase (EC 2.7.1.113), encoded by ((WP_000148224.1 or IGQ_RS08000 or IGQ_RS08005) and (IGQ_RS08000 or IGQ_RS08005)) or (IGQ_RS08000 or IGQ_RS08005 or WP_000148224.1).

Genes: IGQ_RS12940, WP_001075242.1, IGQ_RS00985, WP_000748613.1, IGQ_RS16275, WP_000531393.1, 1053213.3.1651_17.peg, IGQ_RS08340, WP_001048996.1, IGQ_RS24935, WP_000219296.1, IGQ_RS03220, WP_000216925.1, IGQ_RS00840, 1053213.3.4721.peg, 1053213.3.1553.peg, WP_000846583.1, IGQ_RS07130, IGQ_RS03485, WP_000412312.1, IGQ_RS02265, WP_002027942.1, WP_000537087.1, WP_000107743.1, IGQ_RS16360, IGQ_RS16120, WP_000523944.1, WP_000361264.1, IGQ_RS23460, WP_000148224.1, IGQ_RS08005, IGQ_RS08000, WP_001257738.1, IGQ_RS12090, IGQ_RS29675, WP_000677229.1, IGQ_RS07090, WP_000280862.1, WP_000380508.1, IGQ_RS00800, IGQ_RS26600, IGQ_RS05045, IGQ_RS14345, IGQ_RS23630, WP_002081390.1, IGQ_RS00795, WP_001243081.1, IGQ_RS21820, WP_000110707.1, WP_001078446.1, 1053213.3.1542.peg, 1053213.3.1582_17.peg, WP_001125031.1, WP_000029504.1, IGQ_RS13820, IGQ_RS18980, IGQ_RS28800, IGQ_RS27365, WP_012580672.1, IGQ_RS06100, IGQ_RS16870, WP_016099840.1, 1053213.3.1769_19.peg, WP_001114483.1, IGQ_RS23370, WP_000415887.1, 1053213.3.4628_16.peg, IGQ_RS00870, IGQ_RS15725, WP_000815941.1, IGQ_RS24200, IGQ_RS13525, WP_000939613.1, 1053213.3.5405_11.peg, 1053213.3.5407_4.peg, 1053213.3.3890_20.peg, WP_000803967.1, IGQ_RS23890

Subsystem: Nucleotide interconversion